# Cardiolipin Biosynthesis CL(18:4(6Z,9Z,12Z,15Z)/20:5(5Z,8Z,11Z,14Z,17Z)/20:4(5Z,8Z,11Z,14Z)/18:4(6Z,9Z,12Z,15Z)) (SMP0220376)

Organism: Homo sapiens
Category: Metabolite Pathway / Metabolic

## Summary
Cardiolipin (CL) is an important component of the inner mitochondrial membrane where it constitutes about 20% of the total lipid composition. It is essential for the optimal function of numerous enzymes that are involved in mitochondrial energy metabolism (Wikipedia). Cardiolipin biosynthesis occurs mainly in the mitochondria, but there also exists an alternative synthesis route for CDP-diacylglycerol that takes place in the endoplasmic reticulum. This second route may supplement this pathway. All membrane-localized enzymes are coloured dark green in the image. First, dihydroxyacetone phosphate (or glycerone phosphate) from glycolysis is used by the cytosolic enzyme glycerol-3-phosphate dehydrogenase [NAD(+)] to synthesize sn-glycerol 3-phosphate. Second, the mitochondrial outer membrane enzyme glycerol-3-phosphate acyltransferase esterifies an acyl-group to the sn-1 position of sn-glycerol 3-phosphate to form 1-acyl-sn-glycerol 3-phosphate (lysophosphatidic acid or LPA). Third, the enzyme 1-acyl-sn-glycerol-3-phosphate acyltransferase converts LPA into phosphatidic acid (PA or 1,2-diacyl-sn-glycerol 3-phosphate) by esterifying an acyl-group to the sn-2 position of the glycerol backbone. PA is then transferred to the inner mitochondrial membrane to continue cardiolipin synthesis. Fourth, magnesium-dependent phosphatidate cytidylyltransferase catalyzes the conversion of PA into CDP-diacylglycerol. Fifth, CDP-diacylglycerol--glycerol-3-phosphate 3-phosphatidyltransferase synthesizes phosphatidylglycerophosphate (PGP). Sixth, phosphatidylglycerophosphatase and protein-tyrosine phosphatase dephosphorylates PGP to form phosphatidylglycerol (PG). Last, cardiolipin synthase catalyzes the synthesis of cardiolipin by transferring a phosphatidyl group from a second CDP-diacylglycerol to PG. It requires a divalent metal cation cofactor.

## Proteins
Glycerol-3-phosphate dehydrogenase [NAD(+)], cytoplasmic (GPD1, P21695); 1-Acyl-sn-glycerol-3-phosphate acyltransferase epsilon (AGPAT5, Q9NUQ2); Phosphatidate cytidylyltransferase 2 (CDS2, O95674); CDP-diacylglycerol--glycerol-3-phosphate 3-phosphatidyltransferase, mitochondrial (PGS1, Q32NB8); Phosphatidylglycerophosphatase and protein-tyrosine phosphatase 1 (PTPMT1, Q8WUK0); Cardiolipin synthase (CRLS1, Q9UJA2); Glycerol-3-phosphate acyltransferase

## Genes in the diagram
GPAM

## Metabolites
Coenzyme A; Cytidine monophosphate; Cytidine triphosphate; Dihydroxyacetone phosphate; Eicosapentaenoyl-CoA; Glycerol 3-phosphate; Hydrogen Ion; LysoPA(18:4(6Z,9Z,12Z,15Z)/0:0); NAD; NADH; PA(18:4(6Z,9Z,12Z,15Z)/20:5(5Z,8Z,11Z,14Z,17Z)); PG(16:0/16:0); Phosphate; Pyrophosphate; Stearidonoyl-CoA; Water

## Reactions among these elements
1. Dihydroxyacetone phosphate + NADH => Glycerol 3-phosphate + NAD; catalyst: Glycerol-3-phosphate dehydrogenase [NAD(+)], cytoplasmic (GPD1)
2. Stearidonoyl-CoA + Glycerol 3-phosphate => Coenzyme A + LysoPA(18:4(6Z,9Z,12Z,15Z)/0:0); catalyst: Glycerol-3-phosphate acyltransferase (GPAM)
3. LysoPA(18:4(6Z,9Z,12Z,15Z)/0:0) + Eicosapentaenoyl-CoA => Coenzyme A + PA(18:4(6Z,9Z,12Z,15Z)/20:5(5Z,8Z,11Z,14Z,17Z)); catalyst: 1-Acyl-sn-glycerol-3-phosphate acyltransferase epsilon

## References
PMID 16678169, PMID 21173190, PMID 22409430, PMID 16460752, PMID 24549054, PMID 7772607, PMID 14702039, PMID 17974005